Cardiolipin Biosynthesis CL(10:0/16:0/16:0/i-19:0) (SMP0600005)

Organism: Rattus norvegicus
Category: Metabolite Pathway / Metabolic
Propagated by homology from SMP0178145

Summary:
Cardiolipin (CL) is an important component of the inner mitochondrial membrane where it constitutes about 20% of the total lipid composition. It is essential for the optimal function of numerous enzymes that are involved in mitochondrial energy metabolism (Wikipedia). Cardiolipin biosynthesis occurs mainly in the mitochondria, but there also exists an alternative synthesis route for CDP-diacylglycerol that takes place in the endoplasmic reticulum. This second route may supplement this pathway. All membrane-localized enzymes are coloured dark green in the image. First, dihydroxyacetone phosphate (or glycerone phosphate) from glycolysis is used by the cytosolic enzyme glycerol-3-phosphate dehydrogenase [NAD(+)] to synthesize sn-glycerol 3-phosphate. Second, the mitochondrial outer membrane enzyme glycerol-3-phosphate acyltransferase esterifies an acyl-group to the sn-1 position of sn-glycerol 3-phosphate to form 1-acyl-sn-glycerol 3-phosphate (lysophosphatidic acid or LPA). Third, the enzyme 1-acyl-sn-glycerol-3-phosphate acyltransferase converts LPA into phosphatidic acid (PA or 1,2-diacyl-sn-glycerol 3-phosphate) by esterifying an acyl-group to the sn-2 position of the glycerol backbone. PA is then transferred to the inner mitochondrial membrane to continue cardiolipin synthesis. Fourth, magnesium-dependent phosphatidate cytidylyltransferase catalyzes the conversion of PA into CDP-diacylglycerol. Fifth, CDP-diacylglycerol--glycerol-3-phosphate 3-phosphatidyltransferase synthesizes phosphatidylglycerophosphate (PGP). Sixth, phosphatidylglycerophosphatase and protein-tyrosine phosphatase dephosphorylates PGP to form phosphatidylglycerol (PG). Last, cardiolipin synthase catalyzes the synthesis of cardiolipin by transferring a phosphatidyl group from a second CDP-diacylglycerol to PG. It requires a divalent metal cation cofactor.

References:
PMID 15057822, PMID 22673903, PMID 15489334, PMID 15632090